# Cardiolipin Biosynthesis CL(15:0/16:0/i-19:0/i-24:0) (SMP0279266)

Organism: Mus musculus
Category: Metabolite Pathway / Metabolic

## Reactions among these elements
1. Dihydroxyacetone phosphate + NADH => Glycerol 3-phosphate + NAD; enzyme: Glycerol-3-phosphate dehydrogenase [NAD(+)], cytoplasmic (Gpd1)
2. CDP-DG(15:0/16:0) + Glycerol 3-phosphate => PGP(15:0/16:0) + Cytidine monophosphate; enzyme: CDP-diacylglycerol--glycerol-3-phosphate 3-phosphatidyltransferase, mitochondrial
3. Pentadecanoyl-CoA + Glycerol 3-phosphate => Coenzyme A + LysoPA(15:0/0:0); enzyme: Glycerol-3-phosphate acyltransferase (Gpam), glycerol-3-phosphate acyltransferase

## Proteins
Glycerol-3-phosphate dehydrogenase [NAD(+)], cytoplasmic (Gpd1, P13707); Glycerol-3-phosphate dehydrogenase [NAD(+)], cytoplasmic (Gpd1, Q5DTS5); 1-Acyl-sn-glycerol-3-phosphate acyltransferase epsilon (Agpat5, Q9D1E8); 1-acyl-sn-glycerol-3-phosphate acyltransferase epsilon (Agpat5, Q8CGN6); Phosphatidate cytidylyltransferase 2 (Cds2, Q99L43); Phosphatidate cytidylyltransferase 2 (Cds2, Q6NSU1); CDP-diacylglycerol--glycerol-3-phosphate 3-phosphatidyltransferase, mitochondrial (Pgs1, Q8BHF7); CDP-diacylglycerol--glycerol-3-phosphate 3-phosphatidyltransferase, mitochondrial (Pgs1, Q8R4R7); Phosphatidylglycerophosphatase and protein-tyrosine phosphatase 1 (Ptpmt1, Q66GT5); Phosphatidylglycerophosphatase and protein-tyrosine phosphatase 1 (Ptpmt1, Q9D622); Glycerol-3-phosphate acyltransferase; Cardiolipin synthase

## Genes in the diagram
Gpam, Crls1

## Metabolites
CDP-DG(15:0/16:0); CDP-DG(i-19:0/i-24:0); Coenzyme A; Cytidine monophosphate; Cytidine triphosphate; Dihydroxyacetone phosphate; Glycerol 3-phosphate; Hydrogen Ion; LysoPA(15:0/0:0); NAD; NADH; PA(15:0/16:0); Pentadecanoyl-CoA; PG(16:0/16:0); PGP(15:0/16:0); Phosphate; Pyrophosphate; Water

## Summary
Cardiolipin (CL) is an important component of the inner mitochondrial membrane where it constitutes about 20% of the total lipid composition. It is essential for the optimal function of numerous enzymes that are involved in mitochondrial energy metabolism (Wikipedia). Cardiolipin biosynthesis occurs mainly in the mitochondria, but there also exists an alternative synthesis route for CDP-diacylglycerol that takes place in the endoplasmic reticulum. This second route may supplement this pathway. All membrane-localized enzymes are coloured dark green in the image. First, dihydroxyacetone phosphate (or glycerone phosphate) from glycolysis is used by the cytosolic enzyme glycerol-3-phosphate dehydrogenase [NAD(+)] to synthesize sn-glycerol 3-phosphate. Second, the mitochondrial outer membrane enzyme glycerol-3-phosphate acyltransferase esterifies an acyl-group to the sn-1 position of sn-glycerol 3-phosphate to form 1-acyl-sn-glycerol 3-phosphate (lysophosphatidic acid or LPA). Third, the enzyme 1-acyl-sn-glycerol-3-phosphate acyltransferase converts LPA into phosphatidic acid (PA or 1,2-diacyl-sn-glycerol 3-phosphate) by esterifying an acyl-group to the sn-2 position of the glycerol backbone. PA is then transferred to the inner mitochondrial membrane to continue cardiolipin synthesis. Fourth, magnesium-dependent phosphatidate cytidylyltransferase catalyzes the conversion of PA into CDP-diacylglycerol. Fifth, CDP-diacylglycerol--glycerol-3-phosphate 3-phosphatidyltransferase synthesizes phosphatidylglycerophosphate (PGP). Sixth, phosphatidylglycerophosphatase and protein-tyrosine phosphatase dephosphorylates PGP to form phosphatidylglycerol (PG). Last, cardiolipin synthase catalyzes the synthesis of cardiolipin by transferring a phosphatidyl group from a second CDP-diacylglycerol to PG. It requires a divalent metal cation cofactor.

## References
PMID 3027100, PMID 3755721, PMID 3015943, PMID 1721057, PMID 16682971, PMID 16141072